Purine Nucleotide Cycle in Mus musculus
Subsystem of mitoMAP (inclusive Mouse-GEM GPR patch) (james-os/Metabolic-pipeline), a genome-scale metabolic model of Mus musculus. It holds 3 reactions and 10 genes.

- AMP + H2O + H => IMP + Ammonia in the cytosol. AMPD1 AMP + H2O --> IMP + Ammonia, encoded by ((Ampd1 or ENSG00000116748) or Ampd2) or Ampd3.
- L-Aspartate + GTP + IMP => N6-(1,2-Dicarboxyethyl)-AMP + GDP + 2 H + Orthophosphate in the cytosol. ADSS GTP + IMP + L-Aspartate --> GDP + Orthophosphate + N6-(1,2-Dicarboxyethyl)-AMP (EC 6.3.4.4), encoded by Adss2 or Adss1 or ENSG00000035687 or ENSG00000185100.
- N6-(1,2-Dicarboxyethyl)-AMP => AMP + Fumarate in the cytosol. ADSL1 N6-(1,2-Dicarboxyethyl)-AMP --> Fumarate + AMP, encoded by Adsl or ENSG00000239900.

Genes: Adsl, ENSG00000239900, Adss2, Adss1, ENSG00000035687, ENSG00000185100, Ampd1, ENSG00000116748, Ampd2, Ampd3